One subsystem of test (arendma/Crekapp), a genome-scale metabolic model of an organism or community that the file does not name: 36 reactions and 18 genes.

1. glucose-6-phosphate-1-dehydrogenase (g6p-A), EC 1.1.1.49
   alpha-D-glucose 6 phosphate + NADP+ -> 6-phospho-D-glucono-1,5-lactone + H+ + NADPH  (cytosol)
   Genes: A0A2K3CQK6

2. ribokinase (deoxyribose) (No1)
   ATP + Deoxyribose + 2.7233e-05 prot_A0A2K3D9E8 -> 2-Deoxy-D-ribose 5-phosphate + ADP + H+  (cytosol)
   Genes: A0A2K3D9E8

3. glucose 6-phosphate dehydrogenase (g6p-B) (No1)
   beta-D-glucose 6-phosphate [chloroplast] + NADP+ [chloroplast] + 4.8648e-07 prot_A0A2K3DHV5 [cytosol] -> 6-phospho-D-glucono-1,5-lactone [chloroplast] + H+ [chloroplast] + NADPH [chloroplast]
   Genes: A0A2K3DHV5

4. 6-phosphogluconolactonase, EC 3.1.1.31
   6-phospho-D-glucono-1,5-lactone + H2O -> 6-Phospho-D-gluconate + H+  (chloroplast)
   Genes: A0A2K3E6Y0 or A0A2K3DH97

5. 6-phosphogluconate dehydrogenase (No1)
   6-Phospho-D-gluconate [chloroplast] + NADP+ [chloroplast] + 3.8052e-06 prot_A8J5F7 [cytosol] -> CO2 [chloroplast] + NADPH [chloroplast] + D-Ribulose 5-phosphate [chloroplast]
   Genes: A8J5F7

6. D-Ribulose-5-Phosphate 3-Epimerase (No1)
   D-Ribulose 5-phosphate [chloroplast] + 3.9124e-08 prot_A8IKW6 [cytosol] -> D-Xylulose 5-phosphate [chloroplast]
   Genes: A8IKW6

7. transketolase 1 (No1)
   alpha-D-Ribose 5-phosphate [chloroplast] + D-Xylulose 5-phosphate [chloroplast] + 2.6042e-06 prot_A8IAN1 [cytosol] -> D-glyceraldehyde 3-phosphate [chloroplast] + Sedoheptulose 7-phosphate [chloroplast]
   Genes: A8IAN1

8. transaldolase (arm)
   D-glyceraldehyde 3-phosphate + Sedoheptulose 7-phosphate -> pmet_TAh  (chloroplast)
   Genes: A0A2K3E6V1 or A8HQP0 or A8IUU3

9. transaldolase (No1)
   pmet_TAh [chloroplast] + 1.213e-05 prot_A0A2K3E6V1 [cytosol] -> D-Erythrose 4-phosphate [chloroplast] + beta-D-Fructose 6-phosphate [chloroplast]
   Genes: A0A2K3E6V1

10. transketolase 2 (No1)
   D-Erythrose 4-phosphate [chloroplast] + D-Xylulose 5-phosphate [chloroplast] + 2.6042e-06 prot_A8IAN1 [cytosol] -> beta-D-Fructose 6-phosphate [chloroplast] + D-glyceraldehyde 3-phosphate [chloroplast]
   Genes: A8IAN1

11. transaldolase (reversible) (arm)
   D-Erythrose 4-phosphate + beta-D-Fructose 6-phosphate -> pmet_TAh_REV  (chloroplast)
   Genes: A0A2K3E6V1 or A8HQP0 or A8IUU3

12. transaldolase (reversible) (No1)
   1.213e-05 prot_A0A2K3E6V1 [cytosol] + pmet_TAh_REV [chloroplast] -> D-glyceraldehyde 3-phosphate [chloroplast] + Sedoheptulose 7-phosphate [chloroplast]
   Genes: A0A2K3E6V1

13. transketolase 1 (reversible) (No1)
   D-glyceraldehyde 3-phosphate [chloroplast] + Sedoheptulose 7-phosphate [chloroplast] + 2.6042e-06 prot_A8IAN1 [cytosol] -> alpha-D-Ribose 5-phosphate [chloroplast] + D-Xylulose 5-phosphate [chloroplast]
   Genes: A8IAN1

14. Ribose-phosphate diphosphokinase, chloroplast, EC 2.7.6.1
   ATP + alpha-D-Ribose 5-phosphate -> AMP + H+ + 5-Phospho-alpha-D-ribose 1-diphosphate  (chloroplast)
   Genes: A0A2K3DHX3 or A0A2K3DD97

15. Ribose-phosphate diphosphokinase, chloroplast (reversible), EC 2.7.6.1
   AMP + H+ + 5-Phospho-alpha-D-ribose 1-diphosphate -> ATP + alpha-D-Ribose 5-phosphate  (chloroplast)
   Genes: A0A2K3DHX3 or A0A2K3DD97

16. ribose-5-phosphate isomerase (No1)
   alpha-D-Ribose 5-phosphate [chloroplast] + 8.0749e-08 prot_A8IRQ1 [cytosol] -> D-Ribulose 5-phosphate [chloroplast]
   Genes: A8IRQ1

17. ribose-5-phosphate isomerase (reversible) (No1)
   D-Ribulose 5-phosphate [chloroplast] + 0.00013889 prot_A8IRQ1 [cytosol] -> alpha-D-Ribose 5-phosphate [chloroplast]
   Genes: A8IRQ1

18. Phosphopentosemutase (reversible) (No1)
   alpha-D-Ribose 5-phosphate [chloroplast] + 6.9793e-07 prot_A8J8Z1 [cytosol] -> alpha-D-Ribose 1-phosphate [chloroplast]
   Genes: A8J8Z1

19. Phosphopentosemutase (No1)
   alpha-D-Ribose 1-phosphate [chloroplast] + 6.9793e-07 prot_A8J8Z1 [cytosol] -> alpha-D-Ribose 5-phosphate [chloroplast]
   Genes: A8J8Z1

20. D-Ribulose-5-Phosphate 3-Epimerase (reversible) (No1)
   D-Xylulose 5-phosphate [chloroplast] + 2.1368e-07 prot_A8IKW6 [cytosol] -> D-Ribulose 5-phosphate [chloroplast]
   Genes: A8IKW6

21. transketolase 2 (reversible) (No1)
   beta-D-Fructose 6-phosphate [chloroplast] + D-glyceraldehyde 3-phosphate [chloroplast] + 2.6042e-06 prot_A8IAN1 [cytosol] -> D-Erythrose 4-phosphate [chloroplast] + D-Xylulose 5-phosphate [chloroplast]
   Genes: A8IAN1

22. transaldolase (reversible) (No2)
   1.213e-05 prot_A8HQP0 [cytosol] + pmet_TAh_REV [chloroplast] -> D-glyceraldehyde 3-phosphate [chloroplast] + Sedoheptulose 7-phosphate [chloroplast]
   Genes: A8HQP0

23. transaldolase (reversible) (No3)
   1.213e-05 prot_A8IUU3 [cytosol] + pmet_TAh_REV [chloroplast] -> D-glyceraldehyde 3-phosphate [chloroplast] + Sedoheptulose 7-phosphate [chloroplast]
   Genes: A8IUU3

24. transaldolase (No2)
   pmet_TAh [chloroplast] + 1.213e-05 prot_A8HQP0 [cytosol] -> D-Erythrose 4-phosphate [chloroplast] + beta-D-Fructose 6-phosphate [chloroplast]
   Genes: A8HQP0

25. transaldolase (No3)
   pmet_TAh [chloroplast] + 1.213e-05 prot_A8IUU3 [cytosol] -> D-Erythrose 4-phosphate [chloroplast] + beta-D-Fructose 6-phosphate [chloroplast]
   Genes: A8IUU3

26. Gluconokinase (No1)
   ATP [chloroplast] + D-Gluconate [chloroplast] + 2.924e-05 prot_A0A2K3DIC7 [cytosol] -> 6-Phospho-D-gluconate [chloroplast] + ADP [chloroplast] + H+ [chloroplast]
   Genes: A0A2K3DIC7

27. phosphogluconate dehydrogenase (No1)
   6-Phospho-D-gluconate + NADP+ + 3.8052e-06 prot_A8J5F7 -> CO2 + NADPH + D-Ribulose 5-phosphate  (cytosol)
   Genes: A8J5F7

28. D-Ribulose-5-Phosphate 3-Epimerase (No1)
   D-Ribulose 5-phosphate + 3.9124e-08 prot_A0A2K3E3B4 -> D-Xylulose 5-phosphate  (cytosol)
   Genes: A0A2K3E3B4

29. D-Ribulose-5-Phosphate 3-Epimerase (reversible) (No1)
   D-Xylulose 5-phosphate + 2.1368e-07 prot_A0A2K3E3B4 -> D-Ribulose 5-phosphate  (cytosol)
   Genes: A0A2K3E3B4

30. Ribokinase (ribose) (No1)
   ATP + D-Ribose + 2.572e-05 prot_A0A2K3D9E8 -> ADP + H+ + alpha-D-Ribose 5-phosphate  (cytosol)
   Genes: A0A2K3D9E8

31. phosphopentomutase (reversible) (arm)
   alpha-D-Ribose 5-phosphate -> pmet_PPM_REV  (cytosol)
   Genes: A0A2K3E5M7 or A8J8Z1

32. phosphopentomutase (reversible) (No1)
   6.9793e-07 prot_A0A2K3E5M7 + pmet_PPM_REV -> alpha-D-Ribose 1-phosphate  (cytosol)
   Genes: A0A2K3E5M7

33. phosphopentomutase (arm)
   alpha-D-Ribose 1-phosphate -> pmet_PPM  (cytosol)
   Genes: A0A2K3E5M7 or A8J8Z1

34. phosphopentomutase (No1)
   6.9793e-07 prot_A0A2K3E5M7 + pmet_PPM -> alpha-D-Ribose 5-phosphate  (cytosol)
   Genes: A0A2K3E5M7

35. phosphopentomutase (No2)
   6.9793e-07 prot_A8J8Z1 + pmet_PPM -> alpha-D-Ribose 5-phosphate  (cytosol)
   Genes: A8J8Z1

36. phosphopentomutase (reversible) (No2)
   6.9793e-07 prot_A8J8Z1 + pmet_PPM_REV -> alpha-D-Ribose 1-phosphate  (cytosol)
   Genes: A8J8Z1

Subsystem: Pentose phosphate pathway